Pathway: Monobactam biosynthesis - Bacillus cereus G9842
KEGG pathway bcg00261
Organism: Bacillus cereus G9842 (Prokaryotes > Bacteria > Bacilli > Bacillus)
Projected from a reference pathway through KEGG orthologs, so not all of it need apply to this organism.
Class: Metabolism > Biosynthesis of other secondary metabolites

Monobactams are beta-lactam antibiotics containing a monocyclic beta-lactam nucleus, which is structurally different from penicillin and cephalosporin core structures with another fused ring. This diagram shows biosynthesis of nocardicin A, a naturally occurring monobactam, via the pentapeptide formed by condensation of L-4-hydroxyphenylglycine (L-pHPG), L-arginine and L-serine. Other naturally occurring monobactams are also shown but the biosynthetic pathway is not yet fully characterized. Sulfazecin and other 3-aminomonobactamic acid derivatives are derived from serine or threonine, and tabtoxinine-beta-lactam is a phytotoxin. Aztreonam, a synthetic monobactam originally isolated as SQ 26,180 from Chromobacterium violaceum, is the first clinically used monobactam.

Reactions
* L-4-Hydroxyphenylglycine + L-Arginine + L-Serine => Nocardicin G. 5 ATP + 3 L-4-Hydroxyphenylglycine + L-Arginine + L-Serine + H2O <=> 5 AMP + 5 Diphosphate + Nocardicin G + L-4-Hydroxyphenylglycyl-L-arginine (R10880). Catalysed by MbtH protein: BCG9842_B2987.
* L-Aspartate => 4-Phospho-L-aspartate. ATP + L-Aspartate <=> ADP + 4-Phospho-L-aspartate (R00480, EC 2.7.2.4). Catalysed by aspartate kinase: dapG1 (BCG9842_B3521), dapG2 (BCG9842_B1401).
* Sulfate => Adenylyl sulfate. ATP + Sulfate <=> Diphosphate + Adenylyl sulfate (R00529, EC 2.7.7.4). Catalysed by sulfate adenylyltransferase: sat (BCG9842_B3867).
* Pyruvate + L-Aspartate 4-semialdehyde => (2S,4S)-4-Hydroxy-2,3,4,5-tetrahydrodipicolinate. L-Aspartate 4-semialdehyde + Pyruvate <=> (2S,4S)-4-Hydroxy-2,3,4,5-tetrahydrodipicolinate + H2O (R10147, EC 4.3.3.7). Catalysed by 4-hydroxy-tetrahydrodipicolinate synthase: dapA1 (BCG9842_B2449), dapA2 (BCG9842_B1402).
* (2S,4S)-4-Hydroxy-2,3,4,5-tetrahydrodipicolinate => 2,3,4,5-Tetrahydrodipicolinate. 2,3,4,5-Tetrahydrodipicolinate + NAD+ + H2O <=> (2S,4S)-4-Hydroxy-2,3,4,5-tetrahydrodipicolinate + NADH + H+ (R04198, EC 1.17.1.8). Catalysed by 4-hydroxy-tetrahydrodipicolinate reductase: dapB (BCG9842_B3757).
* (2S,4S)-4-Hydroxy-2,3,4,5-tetrahydrodipicolinate => 2,3,4,5-Tetrahydrodipicolinate. 2,3,4,5-Tetrahydrodipicolinate + NADP+ + H2O <=> (2S,4S)-4-Hydroxy-2,3,4,5-tetrahydrodipicolinate + NADPH + H+ (R04199, EC 1.17.1.8). Catalysed by 4-hydroxy-tetrahydrodipicolinate reductase: dapB.

Other genes on the map
* asd (BCG9842_B2939): aspartate-semialdehyde dehydrogenase [K00133; EC 1.2.1.11]
* asd2 (BCG9842_B1400): aspartate-semialdehyde dehydrogenase [K00133; EC 1.2.1.11]
